One subsystem of filtered-Reactions.tbl (DriesClose/Validation-PaRMMoSaHN), a genome-scale metabolic model of an organism or community that the file does not name: 3 reactions and 2 genes.

- ATP + GTP => 2 H+ + AMP + Guanosine 5'-triphosphate,3'-diphosphate in the cytosol. ATP:GTP 3'-diphosphotransferase (EC 2.7.6.5), encoded by EABAIN_00420 or EABAIN_02035.
- ATP + GDP => 2 H+ + AMP + Guanosine 3',5'-bis(diphosphate) in the cytosol. GDP diphosphokinase (EC 2.7.6.5), encoded by EABAIN_00420 or EABAIN_02035.
- H2O + Guanosine 3',5'-bis(diphosphate) => PPi + GDP in the cytosol. guanosine-3',5'-bis(diphosphate) 3'-diphosphohydrolase (EC 3.1.7.2), encoded by EABAIN_00420.

Subsystem: ppGpp biosynthesis